Phenylobacterium-zucineum (paromita98/RECONSTRUCTION-OF-GENOME-SCALE-METABOLIC-MODEL): erythro-tetrahydrobiopterin biosynthesis I
Organism: Phenylobacterium zucineum
5 reactions and 3 genes.

1. GTP 7,8-8,9-dihydrolase (rxn00299_c0), EC 3.5.4.16
   H2O + GTP -> 2 H+ + Formate + 7,8-Dihydroneopterin 3'-triphosphate  (cytosol)
   Genes: NC_011143_1_140865_140305 or NC_011144_1_3545016_3545573 or NC_011144_1_424130_423582

2. formamidopyrimidine nucleoside triphosphate amidohydrolase (rxn03419_c0), EC 3.5.4.16
   H2O + Formamidopyrimidine nucleoside triphosphate <-> H+ + Formate + 2,5-Diaminopyrimidine nucleoside triphosphate  (cytosol)
   Genes: NC_011143_1_140865_140305 or NC_011144_1_3545016_3545573 or NC_011144_1_424130_423582

3. 2,5-Diaminopyrimidine nucleoside triphosphate mutase (rxn03421_c0), EC 3.5.4.16
   2,5-Diaminopyrimidine nucleoside triphosphate <-> 2,5-Diamino-6-(5'-triphosphoryl-3',4'-trihydroxy-2'-oxopentyl)- amino-4-oxopyrimidine  (cytosol)
   Genes: NC_011143_1_140865_140305 or NC_011144_1_3545016_3545573 or NC_011144_1_424130_423582

4. 2-Amino-4-hydroxy-6-(erythro-1,2,3-trihydroxypropyl) dihydropteridine triphosphate hydrolase (rxn03174_c0), EC 3.5.4.16
   2,5-Diamino-6-(5'-triphosphoryl-3',4'-trihydroxy-2'-oxopentyl)- amino-4-oxopyrimidine -> H2O + 7,8-Dihydroneopterin 3'-triphosphate  (cytosol)
   Genes: NC_011143_1_140865_140305 or NC_011144_1_3545016_3545573 or NC_011144_1_424130_423582

5. GTP 8,9-hydrolase (rxn00302_c0), EC 3.5.4.16
   H2O + GTP -> H+ + Formamidopyrimidine nucleoside triphosphate  (cytosol)
   Genes: NC_011143_1_140865_140305 or NC_011144_1_3545016_3545573 or NC_011144_1_424130_423582